Metabolic pathways - Anaerobutyricum hallii (part 3 of 5)
KEGG pathway ehl01100
Organism: Anaerobutyricum hallii (Prokaryotes > Bacteria > Clostridia > Anaerobutyricum)
Derived from the reference map by orthology, which does not show that the pathway is active here.

Cobalamin biosynthesis, aerobic, uroporphyrinogen III => precorrin 2 => cobyrinate a,c-diamide (module M00925, partly present)
9. Precorrin 8X <=> Hydrogenobyrinate (R05177, EC 5.4.99.61). Catalysed by precorrin-8X/cobalt-precorrin-8 methylmutase: EHLA_0205.
10. Hydrogenobyrinate <=> Hydrogenobyrinate a,c diamide. Hydrogenobyrinate + 2 L-Glutamine + 2 ATP + 2 H2O <=> Hydrogenobyrinate a,c diamide + 2 Orthophosphate + 2 L-Glutamate + 2 ADP (R05224, EC 6.3.5.9). Catalysed by cobyrinic acid a,c-diamide synthase: EHLA_0211.
11. Hydrogenobyrinate a,c diamide <=> Cob(II)yrinate a,c diamide. Reaction R05227. No gene is listed for this step.

Methionine biosynthesis, aspartate => homoserine => methionine (module M00017, partly present)
1. L-Aspartate <=> 4-Phospho-L-aspartate. Reaction R00480 (EHLA_1037), as in step 1 of module M00527.
2. 4-Phospho-L-aspartate <=> L-Aspartate 4-semialdehyde. Reaction R02291 (EHLA_1865), as in step 2 of module M00527.
3. L-Aspartate 4-semialdehyde <=> L-Homoserine. Reaction R01773 (EHLA_1036, EHLA_2892), as in step 3 of module M00018. Alternatively: Reaction R01775 (EHLA_1036, EHLA_2892), as in step 3 of module M00018.
4. L-Homoserine <=> O-Succinyl-L-homoserine. Succinyl-CoA + L-Homoserine <=> CoA + O-Succinyl-L-homoserine (R01777, EC 2.3.1.46). Catalysed by homoserine O-succinyltransferase/O-acetyltransferase: EHLA_2438.
5. O-Succinyl-L-homoserine <=> L-Cystathionine. Reaction R03260. No gene is listed for this step.
6. From the product of step 3: L-Homoserine <=> O-Phospho-L-homoserine. Reaction R01771 (EHLA_1759), as in step 4 of module M00018.
7. O-Phospho-L-homoserine <=> L-Cystathionine. Reaction R13363. No gene is listed for this step.
8. L-Cystathionine <=> L-Homocysteine. Reaction R01286. No gene is listed for this step.
9. L-Homocysteine <=> L-Methionine. 5-Methyltetrahydrofolate + L-Homocysteine <=> Tetrahydrofolate + L-Methionine (R00946, EC 2.1.1.13). Catalysed by 5-methyltetrahydrofolate--homocysteine methyltransferase: EHLA_1292; methionine synthase / methylenetetrahydrofolate reductase (NADH): EHLA_1291.

Thiamine biosynthesis, prokaryotes, AIR (+ DXP/tyrosine) => TMP/TPP (module M00127, partly present)
1. Sulfur-carrier protein <=> Adenylyl-[sulfur-carrier protein]. Reaction R07459. No gene is listed for this step.
2. Adenylyl-[sulfur-carrier protein] <=> Thiocarboxy-[sulfur-carrier protein]. [Enzyme]-S-sulfanylcysteine + Adenylyl-[sulfur-carrier protein] + Reduced acceptor <=> AMP + Thiocarboxy-[sulfur-carrier protein] + [Enzyme]-cysteine + Acceptor (R07461, EC 2.8.1.4). Catalysed by tRNA uracil 4-sulfurtransferase: EHLA_2001.
3. New starting compound: L-Tyrosine <=> Iminoglycine. L-Tyrosine + S-Adenosyl-L-methionine + Reduced acceptor <=> Iminoglycine + 4-Cresol + 5'-Deoxyadenosine + L-Methionine + Acceptor (R10246, EC 4.1.99.19). Catalysed by 2-iminoacetate synthase: EHLA_1352.
4. 1-Deoxy-D-xylulose 5-phosphate + Iminoglycine + Thiocarboxy-[sulfur-carrier protein] <=> 2-[(2R,5Z)-2-Carboxy-4-methylthiazol-5(2H)-ylidene]ethyl phosphate. 1-Deoxy-D-xylulose 5-phosphate + Iminoglycine + Thiocarboxy-[sulfur-carrier protein] <=> 2-[(2R,5Z)-2-Carboxy-4-methylthiazol-5(2H)-ylidene]ethyl phosphate + Sulfur-carrier protein + 2 H2O (R10247, EC 2.8.1.10). Catalysed by thiazole synthase: EHLA_1351.
5. 2-[(2R,5Z)-2-Carboxy-4-methylthiazol-5(2H)-ylidene]ethyl phosphate <=> 2-(2-Carboxy-4-methylthiazol-5-yl)ethyl phosphate. Reaction R09977. No gene is listed for this step.
6. New starting compound: Aminoimidazole ribotide <=> 4-Amino-2-methyl-5-(phosphooxymethyl)pyrimidine. Aminoimidazole ribotide + S-Adenosyl-L-methionine <=> 4-Amino-2-methyl-5-(phosphooxymethyl)pyrimidine + 5'-Deoxyadenosine + L-Methionine + Formate + CO (R03472, EC 4.1.99.17). Catalysed by phosphomethylpyrimidine synthase: EHLA_0964.
7. 4-Amino-2-methyl-5-(phosphooxymethyl)pyrimidine <=> 4-Amino-5-hydroxymethyl-2-methylpyrimidine diphosphate. ATP + 4-Amino-2-methyl-5-(phosphooxymethyl)pyrimidine <=> ADP + 4-Amino-5-hydroxymethyl-2-methylpyrimidine diphosphate (R04509, EC 2.7.4.7). Catalysed by hydroxymethylpyrimidine/phosphomethylpyrimidine kinase: EHLA_0963.
8. 4-Amino-5-hydroxymethyl-2-methylpyrimidine diphosphate + 2-(2-Carboxy-4-methylthiazol-5-yl)ethyl phosphate <=> Thiamin monophosphate. 4-Amino-5-hydroxymethyl-2-methylpyrimidine diphosphate + 2-(2-Carboxy-4-methylthiazol-5-yl)ethyl phosphate <=> Thiamin monophosphate + Diphosphate + CO2 (R10712, EC 2.5.1.3). Catalysed by thiamine-phosphate pyrophosphorylase: EHLA_0961, EHLA_1353.
9. Thiamin monophosphate <=> Thiamin diphosphate. Reaction R00617. No gene is listed for this step.

Pimeloyl-ACP biosynthesis, BioC-BioH pathway, malonyl-ACP => pimeloyl-ACP (module M00572, partly present)
1. Malonyl-[acyl-carrier protein] <=> Malonyl-[acp] methyl ester. Reaction R09543. No gene is listed for this step.
2. Malonyl-[acp] methyl ester <=> 3-Ketoglutaryl-[acp] methyl ester. Malonyl-[acp] methyl ester + Malonyl-[acyl-carrier protein] <=> 3-Ketoglutaryl-[acp] methyl ester + CO2 + Acyl-carrier protein (R10115, EC 2.3.1.179). Catalysed by 3-oxoacyl-[acyl-carrier-protein] synthase II: EHLA_0870.
3. 3-Ketoglutaryl-[acp] methyl ester <=> 3-Hydroxyglutaryl-[acp] methyl ester. 3-Ketoglutaryl-[acp] methyl ester + NADPH + H+ <=> 3-Hydroxyglutaryl-[acp] methyl ester + NADP+ (R10116, EC 1.1.1.100). Catalysed by 3-oxoacyl-[acyl-carrier protein] reductase: EHLA_0600, EHLA_0869.
4. 3-Hydroxyglutaryl-[acp] methyl ester <=> Enoylglutaryl-[acp] methyl ester. 3-Hydroxyglutaryl-[acp] methyl ester <=> Enoylglutaryl-[acp] methyl ester + H2O (R10117, EC 4.2.1.59). Catalysed by 3-hydroxyacyl-[acyl-carrier-protein] dehydratase: EHLA_0872.
5. Enoylglutaryl-[acp] methyl ester <=> Glutaryl-[acp] methyl ester. Reaction R10118. No gene is listed for this step.
6. Glutaryl-[acp] methyl ester <=> 3-Ketopimeloyl-[acp] methyl ester. Glutaryl-[acp] methyl ester + Malonyl-[acyl-carrier protein] <=> 3-Ketopimeloyl-[acp] methyl ester + CO2 + Acyl-carrier protein (R10119, EC 2.3.1.179). Catalysed by 3-oxoacyl-[acyl-carrier-protein] synthase II: EHLA_0870.
7. 3-Ketopimeloyl-[acp] methyl ester <=> 3-Hydroxypimeloyl-[acp] methyl ester. 3-Ketopimeloyl-[acp] methyl ester + NADPH + H+ <=> 3-Hydroxypimeloyl-[acp] methyl ester + NADP+ (R10120, EC 1.1.1.100). Catalysed by 3-oxoacyl-[acyl-carrier protein] reductase: EHLA_0600, EHLA_0869.
8. 3-Hydroxypimeloyl-[acp] methyl ester <=> Enoylpimeloyl-[acp] methyl ester. 3-Hydroxypimeloyl-[acp] methyl ester <=> Enoylpimeloyl-[acp] methyl ester + H2O (R10121, EC 4.2.1.59). Catalysed by 3-hydroxyacyl-[acyl-carrier-protein] dehydratase: EHLA_0872.
9. Enoylpimeloyl-[acp] methyl ester <=> Pimeloyl-[acyl-carrier protein] methyl ester. Reaction R10122. No gene is listed for this step.
10. Pimeloyl-[acyl-carrier protein] methyl ester <=> Pimeloyl-[acyl-carrier protein]. Reaction R09725. No gene is listed for this step.

Siroheme biosynthesis, glutamyl-tRNA => siroheme (module M00846, partly present)
1. L-Glutamyl-tRNA(Glu) <=> (S)-4-Amino-5-oxopentanoate. L-Glutamyl-tRNA(Glu) + NADPH + H+ <=> (S)-4-Amino-5-oxopentanoate + tRNA(Glu) + NADP+ (R04109, EC 1.2.1.70). Catalysed by glutamyl-tRNA reductase: EHLA_0200.
2. (S)-4-Amino-5-oxopentanoate <=> 5-Aminolevulinate. 5-Aminolevulinate <=> (S)-4-Amino-5-oxopentanoate (R02272, EC 5.4.3.8). Catalysed by glutamate-1-semialdehyde 2,1-aminomutase: EHLA_0198.
3. 5-Aminolevulinate <=> Porphobilinogen. 2 5-Aminolevulinate <=> Porphobilinogen + 2 H2O (R00036, EC 4.2.1.24). Catalysed by porphobilinogen synthase: EHLA_0217.
4. Porphobilinogen <=> Hydroxymethylbilane. Reaction R00084. No gene is listed for this step.
5. Hydroxymethylbilane <=> Uroporphyrinogen III. Hydroxymethylbilane <=> Uroporphyrinogen III + H2O (R03165, EC 4.2.1.75). Catalysed by uroporphyrinogen III methyltransferase / synthase: EHLA_0202.
6. Uroporphyrinogen III <=> Precorrin 2. Reaction R03194 (EHLA_0202), as in step 1 of module M00924.
7. Precorrin 2 <=> Sirohydrochlorin. Reaction R03947 (EHLA_0215), as in step 2 of module M00924.
8. Sirohydrochlorin <=> Siroheme. Reaction R02864. No gene is listed for this step.

Shikimate pathway, phosphoenolpyruvate + erythrose-4P => chorismate (module M00022, partly present)
1. Phosphoenolpyruvate + D-Erythrose 4-phosphate <=> 2-Dehydro-3-deoxy-D-arabino-heptonate 7-phosphate. Phosphoenolpyruvate + D-Erythrose 4-phosphate + H2O <=> 2-Dehydro-3-deoxy-D-arabino-heptonate 7-phosphate + Orthophosphate (R01826, EC 2.5.1.54). Catalysed by 3-deoxy-7-phosphoheptulonate synthase: EHLA_0039.
2. 2-Dehydro-3-deoxy-D-arabino-heptonate 7-phosphate <=> 3-Dehydroquinate. Reaction R03083. No gene is listed for this step.
3. 3-Dehydroquinate <=> 3-Dehydroshikimate. 3-Dehydroquinate <=> 3-Dehydroshikimate + H2O (R03084, EC 4.2.1.10). Catalysed by 3-dehydroquinate dehydratase I: EHLA_0527.
4. 3-Dehydroshikimate <=> Shikimate. Reaction R02413. No gene is listed for this step.
5. Shikimate <=> Shikimate 3-phosphate. ATP + Shikimate <=> ADP + Shikimate 3-phosphate (R02412, EC 2.7.1.71). Catalysed by shikimate kinase: EHLA_0525, EHLA_1884.
6. Shikimate 3-phosphate <=> 5-O-(1-Carboxyvinyl)-3-phosphoshikimate. Phosphoenolpyruvate + Shikimate 3-phosphate <=> Orthophosphate + 5-O-(1-Carboxyvinyl)-3-phosphoshikimate (R03460, EC 2.5.1.19). Catalysed by 3-phosphoshikimate 1-carboxyvinyltransferase: EHLA_1031.
7. 5-O-(1-Carboxyvinyl)-3-phosphoshikimate <=> Chorismate. 5-O-(1-Carboxyvinyl)-3-phosphoshikimate <=> Chorismate + Orthophosphate (R01714, EC 4.2.3.5). Catalysed by chorismate synthase: EHLA_1798.

Reductive acetyl-CoA pathway (Wood-Ljungdahl pathway) (module M00377, partly present)
1. CO2 <=> CO. CO + H2O + 2 Oxidized ferredoxin <=> CO2 + 2 Reduced ferredoxin + 2 H+ (R07157, EC 1.2.7.4). Catalysed by anaerobic carbon-monoxide dehydrogenase catalytic subunit: EHLA_2243.
2. From the substrate of step 1: CO2 <=> Formate. Reaction R00134 or R12754. No gene is listed for this step.
3. Formate + Tetrahydrofolate <=> 10-Formyltetrahydrofolate. Reaction R00943 (EHLA_0048), as in step 4 of module M00140.
4. 10-Formyltetrahydrofolate <=> 5,10-Methenyltetrahydrofolate. Reaction R01655 (EHLA_1669), as in step 3 of module M00140.
5. 5,10-Methenyltetrahydrofolate <=> 5,10-Methylenetetrahydrofolate. Reaction R01220 (EHLA_1669), as in step 2 of module M00140.
6. 5,10-Methylenetetrahydrofolate <=> 5-Methyltetrahydrofolate. 5-Methyltetrahydrofolate + NAD+ <=> 5,10-Methylenetetrahydrofolate + NADH + H+ (R07168, EC 1.5.1.54). Catalysed by methylenetetrahydrofolate reductase (NADH): EHLA_0251; methionine synthase / methylenetetrahydrofolate reductase (NADH): EHLA_1291.
7. CO + 5-Methyltetrahydrofolate => Tetrahydrofolate + Acetyl-CoA. Reaction R02289 then R08433 or R10243. No gene is listed for this step.

Guanine ribonucleotide biosynthesis, IMP => GDP,GTP (module M00050, partly present)
1. IMP <=> Xanthosine 5'-phosphate. IMP + NAD+ + H2O <=> Xanthosine 5'-phosphate + NADH + H+ (R01130, EC 1.1.1.205). Catalysed by IMP dehydrogenase: EHLA_1871.
2. Xanthosine 5'-phosphate <=> GMP. ATP + Xanthosine 5'-phosphate + Ammonia <=> AMP + Diphosphate + GMP (R01230, EC 6.3.5.2). Catalysed by GMP synthase (glutamine-hydrolysing): EHLA_2614. Alternatively: ATP + Xanthosine 5'-phosphate + L-Glutamine + H2O <=> AMP + Diphosphate + GMP + L-Glutamate (R01231, EC 6.3.5.2). Catalysed by GMP synthase (glutamine-hydrolysing): EHLA_2614.
3. GMP <=> GDP. ATP + GMP <=> ADP + GDP (R00332, EC 2.7.4.8). Catalysed by guanylate kinase: EHLA_0618.
4. GDP <=> GTP. Reaction R00330. No gene is listed for this step.

Assimilatory sulfate reduction, sulfate => H2S (module M00176, partly present)
1. Sulfate <=> Adenylyl sulfate. ATP + Sulfate <=> Diphosphate + Adenylyl sulfate (R00529, EC 2.7.7.4). Catalysed by bifunctional enzyme CysN/CysC: EHLA_0131; sulfate adenylyltransferase subunit 1: EHLA_0510; sulfate adenylyltransferase subunit 2: EHLA_0130, EHLA_0509.
2. Adenylyl sulfate <=> 3'-Phosphoadenylyl sulfate. ATP + Adenylyl sulfate <=> ADP + 3'-Phosphoadenylyl sulfate (R00509, EC 2.7.1.25). Catalysed by bifunctional enzyme CysN/CysC: EHLA_0131.
3. 3'-Phosphoadenylyl sulfate <=> Sulfite. Reaction R02021. No gene is listed for this step.
4. Sulfite <=> Hydrogen sulfide. Hydrogen sulfide + 3 NADP+ + 3 H2O <=> Sulfite + 3 NADPH + 3 H+ (R00858, EC 1.8.1.2). Catalysed by anaerobic sulfite reductase subunit C: EHLA_0512. Alternatively: Hydrogen sulfide + 6 Oxidized ferredoxin + 3 H2O <=> Sulfite + 6 Reduced ferredoxin + 6 H+ (R00859, EC 1.8.7.1). Catalysed by sulfite reductase (ferredoxin): EHLA_2644.

Fatty acid biosynthesis, initiation (module M00082, partly present)
1. Acetyl-CoA <=> Malonyl-CoA. ATP + Acetyl-CoA + HCO3- <=> ADP + Orthophosphate + Malonyl-CoA (R00742, EC 6.4.1.2). Catalysed by acetyl-CoA carboxylase, biotin carboxylase subunit: EHLA_0873; acetyl-CoA carboxylase biotin carboxyl carrier protein: EHLA_0871.
2. Malonyl-CoA <=> Malonyl-[acyl-carrier protein]. Malonyl-CoA + Acyl-carrier protein <=> CoA + Malonyl-[acyl-carrier protein] (R01626, EC 2.3.1.39). Catalysed by [acyl-carrier-protein] S-malonyltransferase: EHLA_0868.
3. From the substrate of step 1: Acetyl-CoA <=> Acetyl-[acyl-carrier protein]. Reaction R01624. No gene is listed for this step.
4. Acetyl-[acyl-carrier protein] + Malonyl-[acyl-carrier protein] <=> Acetoacetyl-[acp]. Reaction R04355 (EHLA_0870), as in step 1 of module M00083.
- Alternative to steps 3-4: Acetyl-CoA + Malonyl-[acyl-carrier protein] <=> Acetoacetyl-[acp]. Acetyl-CoA + Malonyl-[acyl-carrier protein] <=> Acetoacetyl-[acp] + CoA + CO2 (R10707, EC 2.3.1.180). Catalysed by 3-oxoacyl-[acyl-carrier-protein] synthase III: EHLA_0865.

Semi-phosphorylative Entner-Doudoroff pathway, gluconate => glycerate-3P (module M00308, partly present)
1. D-Gluconic acid <=> 2-Dehydro-3-deoxy-D-gluconate. Reaction R01538. No gene is listed for this step.
2. 2-Dehydro-3-deoxy-D-gluconate <=> 2-Dehydro-3-deoxy-6-phospho-D-gluconate. ATP + 2-Dehydro-3-deoxy-D-gluconate <=> ADP + 2-Dehydro-3-deoxy-6-phospho-D-gluconate (R01541, EC 2.7.1.45). Catalysed by 2-dehydro-3-deoxygluconokinase: EHLA_2824.
3. 2-Dehydro-3-deoxy-6-phospho-D-gluconate <=> D-Glyceraldehyde 3-phosphate + Pyruvate (R05605, EC 4.1.2.14). Catalysed by 2-dehydro-3-deoxyphosphogluconate aldolase / (4S)-4-hydroxy-2-oxoglutarate aldolase: EHLA_2825.
4. D-Glyceraldehyde 3-phosphate <=> 3-Phospho-D-glyceroyl phosphate. Reaction R01061 (EHLA_0909), as in step 6 of module M00001.
5. 3-Phospho-D-glyceroyl phosphate <=> 3-Phospho-D-glycerate. Reaction R01512 (EHLA_0910), as in step 7 of module M00001.

Adenine ribonucleotide degradation, AMP => Urate (module M00958, partly present)
1. AMP <=> IMP. Reaction R00181. No gene is listed for this step.
2. IMP <=> Inosine. IMP + H2O <=> Inosine + Orthophosphate (R01126, EC 3.1.3.5). Catalysed by 5'-nucleotidase: EHLA_1395.
3. From the substrate of step 1: AMP <=> Adenosine. AMP + H2O <=> Adenosine + Orthophosphate (R00183, EC 3.1.3.5). Catalysed by 5'-nucleotidase: EHLA_1395.
4. Adenosine <=> Inosine. Adenosine + H2O <=> Inosine + Ammonia (R01560, EC 3.5.4.4). Catalysed by purine-nucleoside/S-methyl-5'-thioadenosine phosphorylase / adenosine deaminase: EHLA_0848.
5. Inosine <=> Hypoxanthine. Inosine + Orthophosphate <=> Hypoxanthine + alpha-D-Ribose 1-phosphate (R01863, EC 2.4.2.1). Catalysed by purine-nucleoside/S-methyl-5'-thioadenosine phosphorylase / adenosine deaminase: EHLA_0848.
6. Hypoxanthine <=> Xanthine. Reaction R01768 or R01769. No gene is listed for this step.
7. Xanthine <=> Urate. Reaction R02103 or R02107. No gene is listed for this step.

Phenylalanine biosynthesis, chorismate => phenylpyruvate => phenylalanine (module M00024, partly present)
1. Chorismate <=> Prephenate (R01715, EC 5.4.99.5). Catalysed by chorismate mutase: EHLA_1035; chorismate mutase / prephenate dehydratase: EHLA_1163, EHLA_1305.
2. Prephenate <=> Phenylpyruvate. Prephenate <=> Phenylpyruvate + H2O + CO2 (R01373, EC 4.2.1.51). Catalysed by chorismate mutase / prephenate dehydratase: EHLA_1163, EHLA_1305.
3. Phenylpyruvate <=> L-Phenylalanine. L-Phenylalanine + 2-Oxoglutarate <=> Phenylpyruvate + L-Glutamate (R00694, EC 2.6.1.1, 2.6.1.9). Catalysed by histidinol-phosphate aminotransferase: EHLA_0366; aspartate aminotransferase: EHLA_0888, EHLA_1066.

Tyrosine biosynthesis, chorismate => HPP => tyrosine (module M00025, partly present)
1. Chorismate <=> Prephenate. Reaction R01715 (EHLA_1035, EHLA_1163, EHLA_1305), as in step 1 of module M00024.
2. Prephenate <=> 3-(4-Hydroxyphenyl)pyruvate. Prephenate + NAD+ <=> 3-(4-Hydroxyphenyl)pyruvate + CO2 + NADH + H+ (R01728, EC 1.3.1.12). Catalysed by prephenate dehydrogenase: EHLA_1032.
3. 3-(4-Hydroxyphenyl)pyruvate <=> L-Tyrosine. L-Tyrosine + 2-Oxoglutarate <=> 3-(4-Hydroxyphenyl)pyruvate + L-Glutamate (R00734, EC 2.6.1.1, 2.6.1.9). Catalysed by histidinol-phosphate aminotransferase: EHLA_0366; aspartate aminotransferase: EHLA_0888, EHLA_1066.

C10-C20 isoprenoid biosynthesis, bacteria (module M00364, partly present)
1. Dimethylallyl diphosphate + Isopentenyl diphosphate <=> Geranyl diphosphate. Dimethylallyl diphosphate + Isopentenyl diphosphate <=> Diphosphate + Geranyl diphosphate (R01658, EC 2.5.1.1). Catalysed by geranylgeranyl diphosphate synthase, type II: EHLA_1242.
2. Geranyl diphosphate + Isopentenyl diphosphate <=> trans,trans-Farnesyl diphosphate. Geranyl diphosphate + Isopentenyl diphosphate <=> Diphosphate + trans,trans-Farnesyl diphosphate (R02003, EC 2.5.1.10). Catalysed by geranylgeranyl diphosphate synthase, type II: EHLA_1242.
3. trans,trans-Farnesyl diphosphate + Isopentenyl diphosphate <=> Geranylgeranyl diphosphate. trans,trans-Farnesyl diphosphate + Isopentenyl diphosphate <=> Diphosphate + Geranylgeranyl diphosphate (R02061, EC 2.5.1.29). Catalysed by geranylgeranyl diphosphate synthase, type II: EHLA_1242.

Adenine ribonucleotide biosynthesis, IMP => ADP,ATP (module M00049, partly present)
1. IMP <=> N6-(1,2-Dicarboxyethyl)-AMP. GTP + IMP + L-Aspartate <=> GDP + Orthophosphate + N6-(1,2-Dicarboxyethyl)-AMP (R01135, EC 6.3.4.4). Catalysed by adenylosuccinate synthase: EHLA_1313.
2. N6-(1,2-Dicarboxyethyl)-AMP <=> AMP. N6-(1,2-Dicarboxyethyl)-AMP <=> Fumarate + AMP (R01083, EC 4.3.2.2). Catalysed by adenylosuccinate lyase: EHLA_1311.
3. AMP <=> ADP. ATP + AMP <=> 2 ADP (R00127, EC 2.7.4.3). Catalysed by adenylate kinase: EHLA_2791.
4. ADP <=> ATP. Reaction R00331. No gene is listed for this step.

Pyrimidine ribonucleotide biosynthesis, UMP => UDP/UTP,CDP/CTP (module M00052, partly present)
1. UMP <=> UDP. ATP + UMP <=> ADP + UDP (R00158, EC 2.7.4.22). Catalysed by uridylate kinase: EHLA_0931.
2. UDP <=> UTP. Reaction R00156. No gene is listed for this step.
3. UTP <=> CTP. ATP + UTP + Ammonia <=> ADP + Orthophosphate + CTP (R00571, EC 6.3.4.2). Catalysed by CTP synthase: EHLA_0686. Alternatively: ATP + UTP + L-Glutamine + H2O <=> ADP + Orthophosphate + CTP + L-Glutamate (R00573, EC 6.3.4.2). Catalysed by CTP synthase: EHLA_0686.
4. CTP <=> CDP. Reaction R00570. No gene is listed for this step.

Isoleucine biosynthesis, pyruvate => 2-oxobutanoate (module M00535, partly present)
1. Pyruvate <=> (R)-2-Methylmalate. Reaction R07399. No gene is listed for this step.
2. (R)-2-Methylmalate <=> 2-Methylmaleate. (R)-2-Methylmalate <=> 2-Methylmaleate + H2O (R03896, EC 4.2.1.35). Catalysed by 3-isopropylmalate/(R)-2-methylmalate dehydratase large subunit: EHLA_0794, EHLA_0796; 3-isopropylmalate/(R)-2-methylmalate dehydratase small subunit: EHLA_0793, EHLA_0795.
3. 2-Methylmaleate <=> D-erythro-3-Methylmalate. 2-Methylmaleate + H2O <=> D-erythro-3-Methylmalate (R03898, EC 4.2.1.35). Catalysed by 3-isopropylmalate/(R)-2-methylmalate dehydratase large subunit: EHLA_0794, EHLA_0796; 3-isopropylmalate/(R)-2-methylmalate dehydratase small subunit: EHLA_0793, EHLA_0795.
4. D-erythro-3-Methylmalate <=> 2-Oxobutanoate. 2-Oxobutanoate + CO2 + NADH + H+ <=> D-erythro-3-Methylmalate + NAD+ (R00994, EC 1.1.1.85). Catalysed by 3-isopropylmalate dehydrogenase: EHLA_1869.

Cysteine biosynthesis, methionine => cysteine (module M00609, partly present)
1. L-Methionine <=> S-Adenosyl-L-methionine. Orthophosphate + Diphosphate + S-Adenosyl-L-methionine <=> ATP + L-Methionine + H2O (R00177, EC 2.5.1.6). Catalysed by S-adenosylmethionine synthetase: EHLA_0336, EHLA_2239.
2. S-Adenosyl-L-methionine <=> S-Adenosyl-L-homocysteine. Reaction R10404. No gene is listed for this step.
3. S-Adenosyl-L-homocysteine <=> S-Ribosyl-L-homocysteine. S-Adenosyl-L-homocysteine + H2O <=> S-Ribosyl-L-homocysteine + Adenine (R00194, EC 3.2.2.9). Catalysed by adenosylhomocysteine nucleosidase: EHLA_0143.
4. S-Ribosyl-L-homocysteine <=> L-Homocysteine. S-Ribosyl-L-homocysteine <=> (S)-4,5-Dihydroxypentane-2,3-dione + L-Homocysteine (R01291, EC 4.4.1.21). Catalysed by S-ribosylhomocysteine lyase: EHLA_1695.
5. L-Homocysteine <=> L-Cystathionine. Reaction R10305. No gene is listed for this step.
6. L-Cystathionine <=> L-Cysteine. Reaction R01001. No gene is listed for this step.

Pyrimidine deoxyribonucleotide biosynthesis, UDP => dTTP (module M00938, partly present)
1. UDP <=> dUDP. Reaction R02018. No gene is listed for this step.
2. dUDP <=> dUTP. Reaction R02331. No gene is listed for this step.
3. dUTP <=> dUMP. dUTP + H2O <=> dUMP + Diphosphate (R02100, EC 3.6.1.23). Catalysed by dUTP diphosphatase: EHLA_1530, EHLA_2767.
4. dUMP <=> dTMP. dUMP + 5,10-Methylenetetrahydrofolate <=> Dihydrofolate + dTMP (R02101, EC 2.1.1.45). Catalysed by thymidylate synthase: EHLA_0944.
5. dTMP <=> dTDP. ATP + dTMP <=> ADP + dTDP (R02094, EC 2.7.4.9). Catalysed by dTMP kinase: EHLA_0023.
6. dTDP <=> dTTP. Reaction R02093. No gene is listed for this step.

Thiamine salvage pathway, HMP/HET => TMP (module M00899, partly present)
1. 5-(2-Hydroxyethyl)-4-methylthiazole <=> 4-Methyl-5-(2-phosphooxyethyl)thiazole. Reaction R04448. No gene is listed for this step.
2. New starting compound: 4-Amino-5-hydroxymethyl-2-methylpyrimidine <=> 4-Amino-2-methyl-5-(phosphooxymethyl)pyrimidine. ATP + 4-Amino-5-hydroxymethyl-2-methylpyrimidine <=> ADP + 4-Amino-2-methyl-5-(phosphooxymethyl)pyrimidine (R03471, EC 2.7.1.49). Catalysed by hydroxymethylpyrimidine/phosphomethylpyrimidine kinase: EHLA_0963.
3. 4-Amino-2-methyl-5-(phosphooxymethyl)pyrimidine <=> 4-Amino-5-hydroxymethyl-2-methylpyrimidine diphosphate. Reaction R04509 (EHLA_0963), as in step 7 of module M00127.
4. 4-Amino-5-hydroxymethyl-2-methylpyrimidine diphosphate + 4-Methyl-5-(2-phosphooxyethyl)thiazole <=> Thiamin monophosphate. 4-Amino-5-hydroxymethyl-2-methylpyrimidine diphosphate + 4-Methyl-5-(2-phosphooxyethyl)thiazole <=> Diphosphate + Thiamin monophosphate (R03223, EC 2.5.1.3). Catalysed by thiamine-phosphate pyrophosphorylase: EHLA_0961, EHLA_1353.

Glycogen degradation, glycogen => glucose-6P (module M00855, partly present)
1. Starch <=> D-Glucose 1-phosphate. Starch + Orthophosphate <=> Amylose + D-Glucose 1-phosphate (R02111, EC 2.4.1.1). Catalysed by glycogen phosphorylase: EHLA_0191, EHLA_3046; 4-alpha-glucanotransferase: EHLA_0195, EHLA_0348, EHLA_3189.
2. D-Glucose 1-phosphate <=> D-Glucose 6-phosphate (R08639, EC 5.4.2.2). Catalysed by phosphoglucomutase: EHLA_0345.

Guanine ribonucleotide degradation, GMP => Urate (module M00959, partly present)
1. GMP <=> Guanosine. GMP + H2O <=> Guanosine + Orthophosphate (R01227, EC 3.1.3.5). Catalysed by 5'-nucleotidase: EHLA_1395.
2. Guanosine <=> Guanine. Guanosine + Orthophosphate <=> Guanine + alpha-D-Ribose 1-phosphate (R02147, EC 2.4.2.1). Catalysed by purine-nucleoside/S-methyl-5'-thioadenosine phosphorylase / adenosine deaminase: EHLA_0848.
3. Guanine <=> Xanthine. Reaction R01676. No gene is listed for this step.
4. Xanthine <=> Urate. Reaction R02103 or R02107. No gene is listed for this step.

Further reactions
- Hexanoyl-CoA <=> trans-Hex-2-enoyl-CoA. Hexanoyl-CoA + FAD <=> trans-Hex-2-enoyl-CoA + FADH2 (R04751, EC 1.3.8.1). Catalysed by butyryl-CoA dehydrogenase: EHLA_0166, EHLA_0977.
- 3-Oxohexanoyl-CoA <=> Butanoyl-CoA + Acetyl-CoA. Acetyl-CoA + Butanoyl-CoA <=> CoA + 3-Oxohexanoyl-CoA (R01177, EC 2.3.1.9). Catalysed by acetyl-CoA C-acetyltransferase: EHLA_0163.
- Butanoyl-CoA <=> Crotonoyl-CoA. Butanoyl-CoA + FAD <=> FADH2 + Crotonoyl-CoA (R01175, EC 1.3.8.1). Catalysed by butyryl-CoA dehydrogenase: EHLA_0166, EHLA_0977.
- Crotonoyl-CoA <=> (S)-3-Hydroxybutanoyl-CoA. (S)-3-Hydroxybutanoyl-CoA <=> Crotonoyl-CoA + H2O (R03026, EC 4.2.1.150). Catalysed by short-chain-enoyl-CoA hydratase: EHLA_0164.
- Acetoacetyl-CoA <=> Acetyl-CoA. 2 Acetyl-CoA <=> CoA + Acetoacetyl-CoA (R00238, EC 2.3.1.9). Catalysed by acetyl-CoA C-acetyltransferase: EHLA_0163.
- Fumarate <=> (S)-Malate. (S)-Malate <=> Fumarate + H2O (R01082, EC 4.2.1.2). Catalysed by fumarate hydratase subunit alpha: EHLA_0007; fumarate hydratase subunit beta: EHLA_0008.
- Propanal <=> Propanoyl-CoA. Propanal + NAD+ + CoA <=> Propanoyl-CoA + NADH + H+ (R09097, EC 1.2.1.87). Catalysed by propionaldehyde dehydrogenase: EHLA_3029.
- Acetyl-CoA <=> Pyruvate. 2 Reduced ferredoxin + Acetyl-CoA + CO2 + 2 H+ <=> 2 Oxidized ferredoxin + Pyruvate + CoA (R01196, EC 1.2.7.1). Catalysed by pyruvate ferredoxin oxidoreductase alpha subunit: EHLA_2456; pyruvate ferredoxin oxidoreductase beta subunit: EHLA_2457; pyruvate-ferredoxin/flavodoxin oxidoreductase: EHLA_0273.
- Acetyl-CoA <=> Pyruvate. Pyruvate + CoA + Oxidized flavodoxin <=> Acetyl-CoA + CO2 + Reduced flavodoxin (R10866, EC 1.2.8.1). Catalysed by pyruvate-ferredoxin/flavodoxin oxidoreductase: EHLA_0273.
- Pyruvate <=> Phosphoenolpyruvate. ATP + Pyruvate + Orthophosphate <=> AMP + Phosphoenolpyruvate + Diphosphate (R00206, EC 2.7.9.1). Catalysed by pyruvate, orthophosphate dikinase: EHLA_1625.
- Pyruvate <=> Oxaloacetate. ATP + Pyruvate + HCO3- <=> ADP + Orthophosphate + Oxaloacetate (R00344, EC 6.4.1.1). Catalysed by pyruvate carboxylase: EHLA_1117, EHLA_2268.
- 2-Oxoglutarate <=> L-Glutamate. L-Glutamate + NADP+ + H2O <=> 2-Oxoglutarate + Ammonia + NADPH + H+ (R00248, EC 1.4.1.13, 1.4.1.4). Catalysed by glutamate dehydrogenase (NADP+): EHLA_0898; glutamate synthase (NADPH) large chain: EHLA_0276; glutamate synthase (NADPH) small chain: EHLA_0277, EHLA_1873.
- D-Erythrose 4-phosphate + Glycerone phosphate <=> Sedoheptulose 1,7-bisphosphate. Sedoheptulose 1,7-bisphosphate <=> Glycerone phosphate + D-Erythrose 4-phosphate (R01829, EC 4.1.2.13). Catalysed by fructose-bisphosphate aldolase, class II: EHLA_0347.
- 5'-Methylthioadenosine <=> 5-Methylthio-D-ribose. 5'-Methylthioadenosine + H2O <=> Adenine + 5-Methylthio-D-ribose (R01401, EC 3.2.2.9). Catalysed by adenosylhomocysteine nucleosidase: EHLA_0143.
- 5-Methylthio-D-ribose <=> S-Methyl-5-thio-D-ribose 1-phosphate. ATP + 5-Methylthio-D-ribose <=> ADP + S-Methyl-5-thio-D-ribose 1-phosphate (R04143, EC 2.7.1.100). Catalysed by 5-methylthioribose kinase: EHLA_2987, EHLA_3024, EHLA_3025.
- 5'-Methylthioadenosine <=> S-Methyl-5-thio-D-ribose 1-phosphate. 5'-Methylthioadenosine + Orthophosphate <=> Adenine + S-Methyl-5-thio-D-ribose 1-phosphate (R01402, EC 2.4.2.28). Catalysed by purine-nucleoside/S-methyl-5'-thioadenosine phosphorylase / adenosine deaminase: EHLA_0848.
- CTP + D-Ribitol 5-phosphate <=> CDP-ribitol. CTP + D-Ribitol 5-phosphate <=> Diphosphate + CDP-ribitol (R02921, EC 2.7.7.40). Catalysed by D-ribitol-5-phosphate cytidylyltransferase: EHLA_2453.
- 5-Aminopentanoate <=> 5-Oxopentanoate. 5-Aminopentanoate + 2-Oxoglutarate <=> 5-Oxopentanoate + L-Glutamate (R02274, EC 2.6.1.48). Catalysed by 4-aminobutyrate aminotransferase / (S)-3-amino-2-methylpropionate transaminase / 5-aminovalerate transaminase: EHLA_3199.
- L-Lysine <=> D-Lysine (R00460, EC 5.1.1.10). Catalysed by amino-acid racemase: EHLA_2038.
- alpha-D-Glucose 6-phosphate <=> beta-D-Glucose 6-phosphate (R02739, EC 5.3.1.9). Catalysed by glucose-6-phosphate isomerase: EHLA_2291.
- L-Glutamate <=> L-Glutamyl-tRNA(Glu). tRNA(Glu) + L-Glutamate + ATP <=> L-Glutamyl-tRNA(Glu) + Diphosphate + AMP (R05578, EC 6.1.1.17). Catalysed by glutamyl-tRNA synthetase: EHLA_0045.
- 2-Phosphoglycolate <=> Glycolate. 2-Phosphoglycolate + H2O <=> Glycolate + Orthophosphate (R01334, EC 3.1.3.18). Catalysed by phosphoglycolate phosphatase: EHLA_0738.
- Xylitol <=> D-Xylulose. Xylitol + NAD+ <=> D-Xylulose + NADH + H+ (R01896, EC 1.1.1.14). Catalysed by L-iditol 2-dehydrogenase: EHLA_1394.
- D-Xylulose <=> D-Xylulose 5-phosphate. ATP + D-Xylulose <=> ADP + D-Xylulose 5-phosphate (R01639, EC 2.7.1.17). Catalysed by xylulokinase: EHLA_0557, EHLA_0862.
- N-Succinyl-2-L-amino-6-oxoheptanedioate <=> N-Succinyl-LL-2,6-diaminoheptanedioate. N-Succinyl-LL-2,6-diaminoheptanedioate + 2-Oxoglutarate <=> N-Succinyl-2-L-amino-6-oxoheptanedioate + L-Glutamate (R04475, EC 2.6.1.17). Catalysed by acetylornithine/N-succinyldiaminopimelate aminotransferase: EHLA_1823, EHLA_3197.
- Phenylacetic acid <=> Phenylacetyl-CoA. ATP + Phenylacetic acid + CoA <=> AMP + Diphosphate + Phenylacetyl-CoA (R02539, EC 6.2.1.30). Catalysed by phenylacetate-CoA ligase: EHLA_1060.
- (3S)-3-Hydroxyadipyl-CoA <=> 3-Oxoadipyl-CoA. (3S)-3-Hydroxyadipyl-CoA + NAD+ <=> 3-Oxoadipyl-CoA + NADH + H+ (R06941, EC 1.1.1.157). Catalysed by 3-hydroxybutyryl-CoA dehydrogenase: EHLA_0165.
- L-Formylkynurenine <=> L-Kynurenine. L-Formylkynurenine + H2O <=> Formate + L-Kynurenine (R01959, EC 3.5.1.9). Catalysed by arylformamidase: EHLA_1681.
- Oxaloacetate + Propanoyl-CoA <=> 2-Methylcitrate. 2-Methylcitrate + CoA <=> Propanoyl-CoA + Oxaloacetate + H2O (R00931, EC 2.3.3.5). Catalysed by 2-methylcitrate synthase: EHLA_3131.
- L-Leucine <=> 4-Methyl-2-oxopentanoate. L-Leucine + 2-Oxoglutarate <=> 4-Methyl-2-oxopentanoate + L-Glutamate (R01090, EC 2.6.1.42). Catalysed by branched-chain amino acid aminotransferase: EHLA_0381.
- D-Fructose 6-phosphate <=> D-Mannose 6-phosphate. D-Mannose 6-phosphate <=> D-Fructose 6-phosphate (R00772, EC 5.3.1.8). Catalysed by mannose-6-phosphate isomerase: EHLA_0988.
- Oxaloacetate <=> L-Aspartate. L-Aspartate + 2-Oxoglutarate <=> Oxaloacetate + L-Glutamate (R00355, EC 2.6.1.1). Catalysed by aspartate aminotransferase: EHLA_0888, EHLA_1066.
- Pyruvate <=> L-Alanine. L-Alanine + 2-Oxoglutarate <=> Pyruvate + L-Glutamate (R00258, EC 2.6.1.2). Catalysed by alanine-synthesizing transaminase: EHLA_1381.
- Anthraniloyl-CoA <=> 2-Methylquinolin-4-ol. Anthraniloyl-CoA + 2 Malonyl-CoA <=> 2-Methylquinolin-4-ol + 3 CO2 + 3 CoA (R12049, EC 2.3.1.-). Catalysed by acyl carrier protein: EHLA_0866, EHLA_2771.
